# Carbon metabolism - Staphylococcus aureus subsp. aureus 11819-97 (CA-MRSA)
KEGG pathway suz01200
Organism: Staphylococcus aureus subsp. aureus 11819-97 (CA-MRSA) (Prokaryotes > Bacteria > Bacilli > Staphylococcus)
Genes are placed on KEGG's reference pathway by orthology. The organism may not use every step.
Class: Pathway map

Pentose phosphate pathway (Pentose phosphate cycle) (module M00004, complete in this genome)
(1) beta-D-Glucose 6-phosphate => D-Glucono-1,5-lactone 6-phosphate. beta-D-Glucose 6-phosphate + NADP+ <=> D-Glucono-1,5-lactone 6-phosphate + NADPH + H+ (R02736, EC 1.1.1.363, 1.1.1.49). Catalysed by glucose-6-phosphate 1-dehydrogenase: zwf (MS7_1523). Alternatively: beta-D-Glucose 6-phosphate + NAD+ <=> D-Glucono-1,5-lactone 6-phosphate + NADH + H+ (R10907, EC 1.1.1.363). Catalysed by glucose-6-phosphate 1-dehydrogenase: zwf.
(2) D-Glucono-1,5-lactone 6-phosphate => 6-Phospho-D-gluconate. D-Glucono-1,5-lactone 6-phosphate + H2O <=> 6-Phospho-D-gluconate (R02035, EC 3.1.1.31). Catalysed by 6-phosphogluconolactonase: MS7_1957.
(3) 6-Phospho-D-gluconate => D-Ribulose 5-phosphate. 6-Phospho-D-gluconate + NADP+ <=> D-Ribulose 5-phosphate + CO2 + NADPH + H+ (R01528, EC 1.1.1.44). Catalysed by 6-phosphogluconate dehydrogenase: gnd (MS7_1528). Alternatively: 6-Phospho-D-gluconate + NAD+ <=> D-Ribulose 5-phosphate + CO2 + NADH + H+ (R10221, EC 1.1.1.343). Catalysed by 6-phosphogluconate dehydrogenase: gnd.
(4) D-Ribulose 5-phosphate <=> D-Xylulose 5-phosphate (R01529, EC 5.1.3.1). Catalysed by ribulose-phosphate 3-epimerase: rpe (MS7_1180).
(5) From the product of step 3: D-Ribulose 5-phosphate <=> D-Ribose 5-phosphate. D-Ribose 5-phosphate <=> D-Ribulose 5-phosphate (R01056, EC 5.3.1.6). Catalysed by ribose 5-phosphate isomerase A: rpiA (MS7_2354).
(6) D-Ribose 5-phosphate + D-Xylulose 5-phosphate <=> Sedoheptulose 7-phosphate + D-Glyceraldehyde 3-phosphate. Sedoheptulose 7-phosphate + D-Glyceraldehyde 3-phosphate <=> D-Ribose 5-phosphate + D-Xylulose 5-phosphate (R01641, EC 2.2.1.1). Catalysed by transketolase: tkt (MS7_1301).
(7) Sedoheptulose 7-phosphate + D-Glyceraldehyde 3-phosphate <=> D-Erythrose 4-phosphate + D-Fructose 6-phosphate (R08575, EC 2.2.1.2). Catalysed by transaldolase: MS7_1783.
(8) D-Erythrose 4-phosphate + D-Xylulose 5-phosphate <=> D-Fructose 6-phosphate + D-Glyceraldehyde 3-phosphate. D-Fructose 6-phosphate + D-Glyceraldehyde 3-phosphate <=> D-Erythrose 4-phosphate + D-Xylulose 5-phosphate (R01067, EC 2.2.1.1). Catalysed by transketolase: tkt.
(9) D-Fructose 6-phosphate <=> alpha-D-Glucose 6-phosphate. alpha-D-Glucose 6-phosphate <=> D-Fructose 6-phosphate (R13199, EC 5.3.1.9). Catalysed by glucose-6-phosphate isomerase: pgi (MS7_0917).
(10) alpha-D-Glucose 6-phosphate <=> beta-D-Glucose 6-phosphate (R02739, EC 5.3.1.9). Catalysed by glucose-6-phosphate isomerase: pgi.

Glycolysis (Embden-Meyerhof pathway), glucose => pyruvate (module M00001, complete in this genome)
(1) alpha-D-Glucose => alpha-D-Glucose 6-phosphate. ATP + alpha-D-Glucose <=> ADP + alpha-D-Glucose 6-phosphate (R01786, EC 2.7.1.2). Catalysed by glucokinase: MS7_1564.
(2) alpha-D-Glucose 6-phosphate <=> D-Fructose 6-phosphate. Reaction R13199 (pgi), as in step 9 of module M00004.
(3) D-Fructose 6-phosphate => D-Fructose 1,6-bisphosphate. ATP + D-Fructose 6-phosphate <=> ADP + D-Fructose 1,6-bisphosphate (R00756, EC 2.7.1.11). Catalysed by 6-phosphofructokinase 1: pfkA (MS7_1705).
(4) D-Fructose 1,6-bisphosphate <=> Glycerone phosphate + D-Glyceraldehyde 3-phosphate (R01068, EC 4.1.2.13). Catalysed by fructose-bisphosphate aldolase, class I: fda (MS7_2611); fructose-bisphosphate aldolase, class II: fba (MS7_2141).
(5) Glycerone phosphate <=> D-Glyceraldehyde 3-phosphate. D-Glyceraldehyde 3-phosphate <=> Glycerone phosphate (R01015, EC 5.3.1.1). Catalysed by triosephosphate isomerase (TIM): tpiA (MS7_0825).
(6) D-Glyceraldehyde 3-phosphate <=> 3-Phospho-D-glyceroyl phosphate. D-Glyceraldehyde 3-phosphate + Orthophosphate + NAD+ <=> 3-Phospho-D-glyceroyl phosphate + NADH + H+ (R01061, EC 1.2.1.12, 1.2.1.59). Catalysed by glyceraldehyde 3-phosphate dehydrogenase (phosphorylating): MS7_0823; glyceraldehyde-3-phosphate dehydrogenase (NAD(P)+) (phosphorylating): MS7_1694. Alternatively: D-Glyceraldehyde 3-phosphate + Orthophosphate + NADP+ <=> 3-Phospho-D-glyceroyl phosphate + NADPH + H+ (R01063, EC 1.2.1.59). Catalysed by glyceraldehyde-3-phosphate dehydrogenase (NAD(P)+) (phosphorylating): MS7_1694.
(7) 3-Phospho-D-glyceroyl phosphate <=> 3-Phospho-D-glycerate. ATP + 3-Phospho-D-glycerate <=> ADP + 3-Phospho-D-glyceroyl phosphate (R01512, EC 2.7.2.3). Catalysed by phosphoglycerate kinase: pgk (MS7_0824).
(8) 3-Phospho-D-glycerate <=> 2-Phospho-D-glycerate. 2-Phospho-D-glycerate <=> 3-Phospho-D-glycerate (R01518, EC 5.4.2.11, 5.4.2.12). Catalysed by 2,3-bisphosphoglycerate-dependent phosphoglycerate mutase: MS7_0366, gpmA (MS7_2431); 2,3-bisphosphoglycerate-independent phosphoglycerate mutase: gpmI (MS7_0826).
(9) 2-Phospho-D-glycerate <=> Phosphoenolpyruvate. 2-Phospho-D-glycerate <=> Phosphoenolpyruvate + H2O (R00658, EC 4.2.1.11). Catalysed by enolase 1/2/3: eno (MS7_0827).
(10) Phosphoenolpyruvate => Pyruvate. ATP + Pyruvate <=> ADP + Phosphoenolpyruvate (R00200, EC 2.7.1.40). Catalysed by pyruvate kinase: pyk (MS7_1704).

Citrate cycle (TCA cycle, Krebs cycle) (module M00009, complete in this genome)
(1) Acetyl-CoA + Oxaloacetate <=> Citrate. Citrate + CoA <=> Acetyl-CoA + H2O + Oxaloacetate (R00351, EC 2.3.3.1, 2.3.3.5). Catalysed by citrate synthase: citZ (MS7_1702).
(2) Citrate => Isocitrate. Citrate <=> cis-Aconitate + H2O (R01325, EC 4.2.1.3). Catalysed by aconitate hydratase: acnA (MS7_1308). Then: Isocitrate <=> cis-Aconitate + H2O (R01900, EC 4.2.1.3). Catalysed by aconitate hydratase: acnA. Alternatively: Citrate <=> Isocitrate (R01324, EC 4.2.1.3). Catalysed by aconitate hydratase: acnA.
(3) Isocitrate => 2-Oxoglutarate. Isocitrate + NADP+ <=> Oxalosuccinate + NADPH + H+ (R01899, EC 1.1.1.42). Catalysed by isocitrate dehydrogenase: icd (MS7_1701). Then: Oxalosuccinate <=> 2-Oxoglutarate + CO2 (R00268, EC 1.1.1.42). Catalysed by isocitrate dehydrogenase: icd. Alternatively: Isocitrate + NADP+ <=> 2-Oxoglutarate + CO2 + NADPH + H+ (R00267, EC 1.1.1.42). Catalysed by isocitrate dehydrogenase: icd.
(4) 2-Oxoglutarate + Enzyme N6-(lipoyl)lysine => [Dihydrolipoyllysine-residue succinyltransferase] S-succinyldihydrolipoyllysine. 2-Oxoglutarate + Thiamin diphosphate <=> 3-Carboxy-1-hydroxypropyl-ThPP + CO2 (R00621, EC 1.2.4.2). Catalysed by 2-oxoglutarate dehydrogenase E1 component: sucA (MS7_1369). Then: 3-Carboxy-1-hydroxypropyl-ThPP + Enzyme N6-(lipoyl)lysine <=> [Dihydrolipoyllysine-residue succinyltransferase] S-succinyldihydrolipoyllysine + Thiamin diphosphate (R03316, EC 1.2.4.2). Catalysed by 2-oxoglutarate dehydrogenase E1 component: sucA. Alternatively: 2-Oxoglutarate + Enzyme N6-(lipoyl)lysine <=> [Dihydrolipoyllysine-residue succinyltransferase] S-succinyldihydrolipoyllysine + CO2 (R01700, EC 1.2.4.2). Catalysed by 2-oxoglutarate dehydrogenase E1 component: sucA.
(5) [Dihydrolipoyllysine-residue succinyltransferase] S-succinyldihydrolipoyllysine => Succinyl-CoA + Enzyme N6-(dihydrolipoyl)lysine. Succinyl-CoA + Enzyme N6-(dihydrolipoyl)lysine <=> CoA + [Dihydrolipoyllysine-residue succinyltransferase] S-succinyldihydrolipoyllysine (R02570, EC 2.3.1.61). Catalysed by 2-oxoglutarate dehydrogenase E2 component (dihydrolipoamide succinyltransferase): sucB (MS7_1368).
(6) Enzyme N6-(dihydrolipoyl)lysine => Enzyme N6-(lipoyl)lysine. Enzyme N6-(dihydrolipoyl)lysine + NAD+ <=> Enzyme N6-(lipoyl)lysine + NADH + H+ (R07618, EC 1.8.1.4). Catalysed by dihydrolipoyl dehydrogenase: MS7_1053, MS7_1536.
* Alternative to steps 4-5: 2-Oxoglutarate <=> Succinyl-CoA. 2 Reduced ferredoxin + Succinyl-CoA + CO2 + 2 H+ <=> 2 Oxidized ferredoxin + 2-Oxoglutarate + CoA (R01197, EC 1.2.7.11, 1.2.7.3). Catalysed by 2-oxoglutarate/2-oxoacid ferredoxin oxidoreductase subunit alpha: MS7_1247; 2-oxoglutarate/2-oxoacid ferredoxin oxidoreductase subunit beta: MS7_1248.
(7) Succinyl-CoA <=> Succinate. ATP + Succinate + CoA <=> ADP + Orthophosphate + Succinyl-CoA (R00405, EC 6.2.1.5). Catalysed by succinyl-CoA synthetase alpha subunit: sucD (MS7_1204); succinyl-CoA synthetase beta subunit: sucC (MS7_1203).
(8) Succinate <=> Fumarate. Quinone + Succinate <=> Hydroquinone + Fumarate (R02164, EC 1.3.5.1). Catalysed by succinate dehydrogenase flavoprotein subunit: sdhA (MS7_1105); succinate dehydrogenase iron-sulfur subunit: MS7_1106; succinate dehydrogenase cytochrome b subunit: sdhC (MS7_1104).
(9) Fumarate <=> (S)-Malate. (S)-Malate <=> Fumarate + H2O (R01082, EC 4.2.1.2). Catalysed by fumarate hydratase, class II: fumC (MS7_1856).
(10) (S)-Malate => Oxaloacetate. (S)-Malate + Quinone <=> Oxaloacetate + Hydroquinone (R00361, EC 1.1.5.4). Catalysed by malate dehydrogenase (quinone): MS7_2383, MS7_2612.

Formaldehyde assimilation, ribulose monophosphate pathway (module M00345, complete in this genome)
(1) D-Ribulose 5-phosphate + Formaldehyde <=> D-arabino-Hex-3-ulose 6-phosphate (R05338, EC 4.1.2.43). Catalysed by 3-hexulose-6-phosphate synthase: hxlA (MS7_0560).
(2) D-arabino-Hex-3-ulose 6-phosphate <=> D-Fructose 6-phosphate (R05339, EC 5.3.1.27). Catalysed by 6-phospho-3-hexuloisomerase: hxlB (MS7_0561).
(3) D-Fructose 6-phosphate => D-Fructose 1,6-bisphosphate. Reaction R00756 (pfkA), as in step 3 of module M00001.
(4) D-Fructose 1,6-bisphosphate <=> D-Glyceraldehyde 3-phosphate. Reaction R01068 (fda, fba), as in step 4 of module M00001.

Glycine cleavage system (module M00621, complete in this genome)
(1) Glycine + Lipoylprotein <=> [Protein]-S8-aminomethyldihydrolipoyllysine + CO2 (R03425, EC 1.4.4.2). Catalysed by glycine cleavage system P protein (glycine dehydrogenase) subunit 1: MS7_1553; glycine cleavage system P protein (glycine dehydrogenase) subunit 2: MS7_1552.
(2) [Protein]-S8-aminomethyldihydrolipoyllysine + Tetrahydrofolate <=> Dihydrolipoylprotein + 5,10-Methylenetetrahydrofolate + Ammonia (R04125, EC 2.1.2.10). Catalysed by glycine cleavage system T protein (aminomethyltransferase): gcvT (MS7_1554).
(3) Dihydrolipoylprotein => Lipoylprotein. Dihydrolipoylprotein + NAD+ <=> Lipoylprotein + NADH + H+ (R03815, EC 1.8.1.4). Catalysed by dihydrolipoyl dehydrogenase: MS7_1053, MS7_1536.
(4) From the substrate of step 2: Glycine + Tetrahydrofolate => Ammonia + 5,10-Methylenetetrahydrofolate. Glycine + Tetrahydrofolate + NAD+ <=> 5,10-Methylenetetrahydrofolate + Ammonia + CO2 + NADH + H+ (R01221, EC 1.4.1.27). Catalysed by glycine cleavage system P protein (glycine dehydrogenase) subunit 1: MS7_1553; glycine cleavage system P protein (glycine dehydrogenase) subunit 2: MS7_1552; dihydrolipoyl dehydrogenase: MS7_1053, MS7_1536; glycine cleavage system T protein (aminomethyltransferase): gcvT; glycine cleavage system H protein: gcvH (MS7_0859).

Cysteine biosynthesis, serine => cysteine (module M00021, complete in this genome)
(1) L-Serine => O-Acetyl-L-serine. L-Serine + Acetyl-CoA <=> O-Acetyl-L-serine + CoA (R00586, EC 2.3.1.30). Catalysed by serine O-acetyltransferase: cysE (MS7_0518).
(2) O-Acetyl-L-serine + Hydrogen sulfide => L-Cysteine. O-Acetyl-L-serine + Hydrogen sulfide <=> L-Cysteine + Acetate (R00897, EC 2.5.1.47). Catalysed by cysteine synthase: cysK (MS7_0490).

Phosphate acetyltransferase-acetate kinase pathway, acetyl-CoA => acetate (module M00579, complete in this genome)
(1) Acetyl-CoA <=> Acetyl phosphate. Acetyl-CoA + Orthophosphate <=> CoA + Acetyl phosphate (R00230, EC 2.3.1.8). Catalysed by phosphate acetyltransferase: pta (MS7_0577).
(2) Acetyl phosphate <=> Acetate. ATP + Acetate <=> ADP + Acetyl phosphate (R00315, EC 2.7.2.1). Catalysed by acetate kinase: ackA (MS7_1717).

Further reactions
* Acetyl-CoA => Malonyl-CoA. ATP + Acetyl-CoA + HCO3- <=> ADP + Orthophosphate + Malonyl-CoA (R00742, EC 6.4.1.2). Catalysed by acetyl-CoA carboxylase, biotin carboxylase subunit: accC (MS7_1544), MS7_1622; acetyl-CoA carboxylase carboxyl transferase subunit alpha: accA (MS7_1706); acetyl-CoA carboxylase carboxyl transferase subunit beta: accD (MS7_1707); acetyl-CoA carboxylase biotin carboxyl carrier protein: accB (MS7_1545), MS7_1623.
* (S)-3-Hydroxybutanoyl-CoA <=> Acetoacetyl-CoA. (S)-3-Hydroxybutanoyl-CoA + NAD+ <=> Acetoacetyl-CoA + NADH + H+ (R01975, EC 1.1.1.35). Catalysed by 3-hydroxyacyl-CoA dehydrogenase: MS7_0218.
* Acetoacetyl-CoA <=> Acetyl-CoA. 2 Acetyl-CoA <=> CoA + Acetoacetyl-CoA (R00238, EC 2.3.1.9). Catalysed by acetyl-CoA C-acetyltransferase: thlA (MS7_0344), MS7_0565.
* Acetyl-CoA <=> Pyruvate. 2 Reduced ferredoxin + Acetyl-CoA + CO2 + 2 H+ <=> 2 Oxidized ferredoxin + Pyruvate + CoA (R01196, EC 1.2.7.11). Catalysed by 2-oxoglutarate/2-oxoacid ferredoxin oxidoreductase subunit alpha: MS7_1247; 2-oxoglutarate/2-oxoacid ferredoxin oxidoreductase subunit beta: MS7_1248.
* D-Erythrose 4-phosphate + Glycerone phosphate => Sedoheptulose 1,7-bisphosphate. Sedoheptulose 1,7-bisphosphate <=> Glycerone phosphate + D-Erythrose 4-phosphate (R01829, EC 4.1.2.13). Catalysed by fructose-bisphosphate aldolase, class I: fda; fructose-bisphosphate aldolase, class II: fba.
* Pyruvate => Oxaloacetate. ATP + Pyruvate + HCO3- <=> ADP + Orthophosphate + Oxaloacetate (R00344, EC 6.4.1.1). Catalysed by pyruvate carboxylase: pyc (MS7_1071).
* Hydrogen peroxide => Oxygen. 2 Hydrogen peroxide <=> Oxygen + 2 H2O (R00009, EC 1.11.1.6). Catalysed by catalase: katA (MS7_1293).
* Glycine => L-Serine. 5,10-Methylenetetrahydrofolate + Glycine + H2O <=> Tetrahydrofolate + L-Serine (R00945, EC 2.1.2.1). Catalysed by glycine hydroxymethyltransferase: glyA (MS7_2129).
* (S)-Malate <=> Pyruvate. (S)-Malate + NAD+ <=> Pyruvate + CO2 + NADH + H+ (R00214, EC 1.1.1.38). Catalysed by malate dehydrogenase (oxaloacetate-decarboxylating): MS7_1708.
* Acetate => Acetyl-CoA. ATP + Acetate + CoA <=> AMP + Diphosphate + Acetyl-CoA (R00235, EC 6.2.1.1). Catalysed by acetyl-CoA synthetase: MS7_1739, MS7_2613.
* Formate + Tetrahydrofolate => 10-Formyltetrahydrofolate. Tetrahydrofolate + Formate + ATP <=> ADP + Orthophosphate + 10-Formyltetrahydrofolate (R00943, EC 6.3.4.3). Catalysed by formate--tetrahydrofolate ligase: fhs (MS7_1738).
* 10-Formyltetrahydrofolate => 5,10-Methenyltetrahydrofolate. 5,10-Methenyltetrahydrofolate + H2O <=> 10-Formyltetrahydrofolate + H+ (R01655, EC 3.5.4.9). Catalysed by methylenetetrahydrofolate dehydrogenase (NADP+) / methenyltetrahydrofolate cyclohydrolase: MS7_1021.
* 5,10-Methenyltetrahydrofolate => 5,10-Methylenetetrahydrofolate. 5,10-Methylenetetrahydrofolate + NADP+ <=> 5,10-Methenyltetrahydrofolate + NADPH (R01220, EC 1.5.1.5). Catalysed by methylenetetrahydrofolate dehydrogenase (NADP+) / methenyltetrahydrofolate cyclohydrolase: MS7_1021.
* Oxaloacetate => Phosphoenolpyruvate. ATP + Oxaloacetate <=> ADP + Phosphoenolpyruvate + CO2 (R00341, EC 4.1.1.49). Catalysed by phosphoenolpyruvate carboxykinase (ATP): pckA (MS7_1790).
* 3-Phospho-D-glycerate => 3-Phosphonooxypyruvate. 3-Phospho-D-glycerate + NAD+ <=> 3-Phosphonooxypyruvate + NADH + H+ (R01513, EC 1.1.1.95). Catalysed by D-3-phosphoglycerate dehydrogenase / 2-oxoglutarate reductase: serA (MS7_1730).
* D-Ribose 5-phosphate <=> 5-Phospho-alpha-D-ribose 1-diphosphate. ATP + D-Ribose 5-phosphate <=> AMP + 5-Phospho-alpha-D-ribose 1-diphosphate (R01049, EC 2.7.6.1). Catalysed by ribose-phosphate pyrophosphokinase: prs (MS7_0477).
* (Z)-But-2-ene-1,2,3-tricarboxylate <=> (2S,3R)-3-Hydroxybutane-1,2,3-tricarboxylate. (2S,3R)-3-Hydroxybutane-1,2,3-tricarboxylate <=> (Z)-But-2-ene-1,2,3-tricarboxylate + H2O (R04425, EC 4.2.1.99). Catalysed by aconitate hydratase A / 2-methylisocitrate dehydratase: acnA.
* Pyruvate => Acetyl-CoA. Pyruvate + CoA + NAD+ <=> Acetyl-CoA + CO2 + NADH + H+ (R00209, EC 1.2.1.104). Catalysed by pyruvate dehydrogenase E1 component subunit alpha: pdhA (MS7_1050); pyruvate dehydrogenase E1 component subunit beta: pdhB (MS7_1051); dihydrolipoyl dehydrogenase: MS7_1053, MS7_1536; pyruvate dehydrogenase E2 component (dihydrolipoyllysine-residue acetyltransferase): pdhC (MS7_1052).
* 2-Oxoglutarate => Succinyl-CoA. 2-Oxoglutarate + CoA + NAD+ <=> Succinyl-CoA + CO2 + NADH + H+ (R08549, EC 1.2.1.105). Catalysed by 2-oxoglutarate dehydrogenase E1 component: sucA; dihydrolipoyl dehydrogenase: MS7_1053, MS7_1536; 2-oxoglutarate dehydrogenase E2 component (dihydrolipoamide succinyltransferase): sucB.
* alpha-D-Glucose 6-phosphate <=> beta-D-Fructose 6-phosphate (R02740, EC 5.3.1.9). Catalysed by glucose-6-phosphate isomerase: pgi.
* L-Serine => Ammonia + Pyruvate. L-Serine <=> Pyruvate + Ammonia (R00220, EC 4.3.1.17, 4.3.1.19). Catalysed by L-serine dehydratase: sdaAA (MS7_2536), sdaAB (MS7_2537); threonine dehydratase: MS7_1394, MS7_2073.
* Ammonia => Carbamoyl phosphate. ATP + Ammonia + HCO3- <=> ADP + Carbamoyl phosphate + H2O (R00150, EC 2.7.2.2). Catalysed by carbamate kinase: MS7_1125, MS7_2637.
* Formate => CO2. Formate + NAD+ <=> H+ + CO2 + NADH (R00519, EC 1.17.1.9). Catalysed by formate dehydrogenase: fdh1 (MS7_0170); formate dehydrogenase major subunit: MS7_2326.
* D-Gluconic acid => 6-Phospho-D-gluconate. ATP + D-Gluconic acid <=> ADP + 6-Phospho-D-gluconate (R01737, EC 2.7.1.12). Catalysed by gluconokinase: gntK (MS7_2509).

Modules complete in this genome
* Cysteine biosynthesis, serine => cysteine (M00021)
* Formaldehyde assimilation, ribulose monophosphate pathway (M00345)
* Citrate cycle, first carbon oxidation, oxaloacetate => 2-oxoglutarate (M00010)
* Citrate cycle, second carbon oxidation, 2-oxoglutarate => oxaloacetate (M00011)
* Glycolysis, core module involving three-carbon compounds (M00002)
* Pentose phosphate pathway (Pentose phosphate cycle) (M00004)
* PRPP biosynthesis, ribose-5P => PRPP (M00005)
* Pentose phosphate pathway, oxidative phase, glucose-6P => ribulose-5P (M00006)
* Glycolysis (Embden-Meyerhof pathway), glucose => pyruvate (M00001)
* Pentose phosphate pathway, non-oxidative phase, fructose-6P => ribose-5P (M00007)
* Citrate cycle (TCA cycle, Krebs cycle) (M00009)
* Glycine cleavage system (M00621)
* Phosphate acetyltransferase-acetate kinase pathway, acetyl-CoA => acetate (M00579)
* Pentose phosphate pathway, archaea, fructose-6P => ribose-5P (M00580)
* Pyruvate oxidation, pyruvate => acetyl-CoA (M00307)
